Pathway: Fatty acid metabolism - Parasphingorhabdus halotolerans
KEGG pathway phao01212
Organism: Parasphingorhabdus halotolerans (Prokaryotes > Bacteria > Alphaproteobacteria > Parasphingorhabdus)
Genes are placed on KEGG's reference pathway by orthology. The organism may not use every step.
Class: Pathway map

[Fatty acid biosynthesis, elongation (module M00083, complete in this genome)]
Step 1: Acetyl-[acyl-carrier protein] + Malonyl-[acyl-carrier protein] => Acetoacetyl-[acp]. Acetyl-[acyl-carrier protein] + Malonyl-[acyl-carrier protein] <=> Acetoacetyl-[acp] + CO2 + Acyl-carrier protein (R04355, EC 2.3.1.179). Catalysed by 3-oxoacyl-[acyl-carrier-protein] synthase II: fabF (HF685_02905).
Step 2: Acetoacetyl-[acp] => (3R)-3-Hydroxybutanoyl-[acyl-carrier protein]. (3R)-3-Hydroxybutanoyl-[acyl-carrier protein] + NADP+ <=> Acetoacetyl-[acp] + NADPH + H+ (R04533, EC 1.1.1.100). Catalysed by 3-oxoacyl-[acyl-carrier protein] reductase: fabG (HF685_02915), HF685_04265, HF685_05410, HF685_05605, HF685_07095, HF685_09530, HF685_09545, HF685_12140.
Step 3: (3R)-3-Hydroxybutanoyl-[acyl-carrier protein] => But-2-enoyl-[acyl-carrier protein]. (3R)-3-Hydroxybutanoyl-[acyl-carrier protein] <=> But-2-enoyl-[acyl-carrier protein] + H2O (R04428, EC 4.2.1.59). Catalysed by 3-hydroxyacyl-[acyl-carrier-protein] dehydratase: fabZ (HF685_00035).
Step 4: But-2-enoyl-[acyl-carrier protein] => Butyryl-[acp]. Butyryl-[acp] + NAD+ <=> But-2-enoyl-[acyl-carrier protein] + NADH + H+ (R04429, EC 1.3.1.9). Catalysed by enoyl-[acyl-carrier protein] reductase I: fabI (HF685_09765); enoyl-[acyl-carrier protein] reductase II: HF685_11585. Alternatively: Butyryl-[acp] + NADP+ <=> But-2-enoyl-[acyl-carrier protein] + NADPH + H+ (R04430, EC 1.3.1.10). Catalysed by enoyl-[acyl-carrier protein] reductase I: fabI.
Step 5: Butyryl-[acp] + Malonyl-[acyl-carrier protein] => 3-Oxohexanoyl-[acp]. Butyryl-[acp] + Malonyl-[acyl-carrier protein] <=> 3-Oxohexanoyl-[acp] + CO2 + Acyl-carrier protein (R04952, EC 2.3.1.179). Catalysed by 3-oxoacyl-[acyl-carrier-protein] synthase II: fabF.
Step 6: 3-Oxohexanoyl-[acp] => (3R)-3-Hydroxyhexanoyl-[acyl-carrier protein]. (3R)-3-Hydroxyhexanoyl-[acyl-carrier protein] + NADP+ <=> 3-Oxohexanoyl-[acp] + NADPH + H+ (R04953, EC 1.1.1.100). Catalysed by 3-oxoacyl-[acyl-carrier protein] reductase: fabG, HF685_04265, HF685_05410, HF685_05605, HF685_07095, HF685_09530, HF685_09545, HF685_12140.
Step 7: (3R)-3-Hydroxyhexanoyl-[acyl-carrier protein] => trans-Hex-2-enoyl-[acp]. (3R)-3-Hydroxyhexanoyl-[acyl-carrier protein] <=> trans-Hex-2-enoyl-[acp] + H2O (R04954, EC 4.2.1.59). Catalysed by 3-hydroxyacyl-[acyl-carrier-protein] dehydratase: fabZ.
Step 8: trans-Hex-2-enoyl-[acp] => Hexanoyl-[acp]. Hexanoyl-[acp] + NAD+ <=> trans-Hex-2-enoyl-[acp] + NADH + H+ (R04955, EC 1.3.1.9). Catalysed by enoyl-[acyl-carrier protein] reductase I: fabI; enoyl-[acyl-carrier protein] reductase II: HF685_11585. Alternatively: Hexanoyl-[acp] + NADP+ <=> trans-Hex-2-enoyl-[acp] + NADPH + H+ (R04956, EC 1.3.1.10). Catalysed by enoyl-[acyl-carrier protein] reductase I: fabI.
Step 9: Hexanoyl-[acp] + Malonyl-[acyl-carrier protein] => 3-Oxooctanoyl-[acp]. Hexanoyl-[acp] + Malonyl-[acyl-carrier protein] <=> 3-Oxooctanoyl-[acp] + CO2 + Acyl-carrier protein (R04957, EC 2.3.1.179). Catalysed by 3-oxoacyl-[acyl-carrier-protein] synthase II: fabF.
Step 10: 3-Oxooctanoyl-[acp] => (3R)-3-Hydroxyoctanoyl-[acyl-carrier protein]. (3R)-3-Hydroxyoctanoyl-[acyl-carrier protein] + NADP+ <=> 3-Oxooctanoyl-[acp] + NADPH + H+ (R04536, EC 1.1.1.100). Catalysed by 3-oxoacyl-[acyl-carrier protein] reductase: fabG, HF685_04265, HF685_05410, HF685_05605, HF685_07095, HF685_09530, HF685_09545, HF685_12140.
Step 11: (3R)-3-Hydroxyoctanoyl-[acyl-carrier protein] => trans-Oct-2-enoyl-[acp]. (3R)-3-Hydroxyoctanoyl-[acyl-carrier protein] <=> trans-Oct-2-enoyl-[acp] + H2O (R04537, EC 4.2.1.59). Catalysed by 3-hydroxyacyl-[acyl-carrier-protein] dehydratase: fabZ.
Step 12: trans-Oct-2-enoyl-[acp] => Octanoyl-[acp]. Octanoyl-[acp] + NAD+ <=> trans-Oct-2-enoyl-[acp] + NADH + H+ (R04958, EC 1.3.1.9). Catalysed by enoyl-[acyl-carrier protein] reductase I: fabI; enoyl-[acyl-carrier protein] reductase II: HF685_11585. Alternatively: Octanoyl-[acp] + NADP+ <=> trans-Oct-2-enoyl-[acp] + NADPH + H+ (R04959, EC 1.3.1.10). Catalysed by enoyl-[acyl-carrier protein] reductase I: fabI.
Step 13: Octanoyl-[acp] + Malonyl-[acyl-carrier protein] => 3-Oxodecanoyl-[acp]. Octanoyl-[acp] + Malonyl-[acyl-carrier protein] <=> 3-Oxodecanoyl-[acp] + CO2 + Acyl-carrier protein (R04960, EC 2.3.1.179). Catalysed by 3-oxoacyl-[acyl-carrier-protein] synthase II: fabF.
Step 14: 3-Oxodecanoyl-[acp] => (3R)-3-Hydroxydecanoyl-[acyl-carrier protein]. (3R)-3-Hydroxydecanoyl-[acyl-carrier protein] + NADP+ <=> 3-Oxodecanoyl-[acp] + NADPH (R04534, EC 1.1.1.100). Catalysed by 3-oxoacyl-[acyl-carrier protein] reductase: fabG, HF685_04265, HF685_05410, HF685_05605, HF685_07095, HF685_09530, HF685_09545, HF685_12140.
Step 15: (3R)-3-Hydroxydecanoyl-[acyl-carrier protein] => trans-Dec-2-enoyl-[acp]. (3R)-3-Hydroxydecanoyl-[acyl-carrier protein] <=> trans-Dec-2-enoyl-[acp] + H2O (R04535, EC 4.2.1.59). Catalysed by 3-hydroxyacyl-[acyl-carrier-protein] dehydratase: fabZ.
Step 16: trans-Dec-2-enoyl-[acp] => Decanoyl-[acp]. Decanoyl-[acp] + NAD+ <=> trans-Dec-2-enoyl-[acp] + NADH + H+ (R04961, EC 1.3.1.9). Catalysed by enoyl-[acyl-carrier protein] reductase I: fabI; enoyl-[acyl-carrier protein] reductase II: HF685_11585. Alternatively: Decanoyl-[acp] + NADP+ <=> trans-Dec-2-enoyl-[acp] + NADPH + H+ (R04962, EC 1.3.1.10). Catalysed by enoyl-[acyl-carrier protein] reductase I: fabI.
Step 17: Decanoyl-[acp] + Malonyl-[acyl-carrier protein] => 3-Oxododecanoyl-[acp]. Decanoyl-[acp] + Malonyl-[acyl-carrier protein] <=> 3-Oxododecanoyl-[acp] + CO2 + Acyl-carrier protein (R04963, EC 2.3.1.179). Catalysed by 3-oxoacyl-[acyl-carrier-protein] synthase II: fabF.
Step 18: 3-Oxododecanoyl-[acp] => (3R)-3-Hydroxydodecanoyl-[acyl-carrier protein]. (3R)-3-Hydroxydodecanoyl-[acyl-carrier protein] + NADP+ <=> 3-Oxododecanoyl-[acp] + NADPH + H+ (R04964, EC 1.1.1.100). Catalysed by 3-oxoacyl-[acyl-carrier protein] reductase: fabG, HF685_04265, HF685_05410, HF685_05605, HF685_07095, HF685_09530, HF685_09545, HF685_12140.
Step 19: (3R)-3-Hydroxydodecanoyl-[acyl-carrier protein] => trans-Dodec-2-enoyl-[acp]. (3R)-3-Hydroxydodecanoyl-[acyl-carrier protein] <=> trans-Dodec-2-enoyl-[acp] + H2O (R04965, EC 4.2.1.59). Catalysed by 3-hydroxyacyl-[acyl-carrier-protein] dehydratase: fabZ.
Step 20: trans-Dodec-2-enoyl-[acp] => Dodecanoyl-[acyl-carrier protein]. Dodecanoyl-[acyl-carrier protein] + NAD+ <=> trans-Dodec-2-enoyl-[acp] + NADH + H+ (R04724, EC 1.3.1.9). Catalysed by enoyl-[acyl-carrier protein] reductase I: fabI; enoyl-[acyl-carrier protein] reductase II: HF685_11585. Alternatively: Dodecanoyl-[acyl-carrier protein] + NADP+ <=> trans-Dodec-2-enoyl-[acp] + NADPH + H+ (R04725, EC 1.3.1.10). Catalysed by enoyl-[acyl-carrier protein] reductase I: fabI.
Step 21: Dodecanoyl-[acyl-carrier protein] + Malonyl-[acyl-carrier protein] => 3-Oxotetradecanoyl-[acp]. Dodecanoyl-[acyl-carrier protein] + Malonyl-[acyl-carrier protein] <=> 3-Oxotetradecanoyl-[acp] + CO2 + Acyl-carrier protein (R04726, EC 2.3.1.179). Catalysed by 3-oxoacyl-[acyl-carrier-protein] synthase II: fabF.
Step 22: 3-Oxotetradecanoyl-[acp] => (3R)-3-Hydroxytetradecanoyl-[acyl-carrier protein]. (3R)-3-Hydroxytetradecanoyl-[acyl-carrier protein] + NADP+ <=> 3-Oxotetradecanoyl-[acp] + NADPH + H+ (R04566, EC 1.1.1.100). Catalysed by 3-oxoacyl-[acyl-carrier protein] reductase: fabG, HF685_04265, HF685_05410, HF685_05605, HF685_07095, HF685_09530, HF685_09545, HF685_12140.
Step 23: (3R)-3-Hydroxytetradecanoyl-[acyl-carrier protein] => trans-Tetradec-2-enoyl-[acp]. (3R)-3-Hydroxytetradecanoyl-[acyl-carrier protein] <=> trans-Tetradec-2-enoyl-[acp] + H2O (R04568, EC 4.2.1.59). Catalysed by 3-hydroxyacyl-[acyl-carrier-protein] dehydratase: fabZ.
Step 24: trans-Tetradec-2-enoyl-[acp] => Tetradecanoyl-[acp]. Tetradecanoyl-[acp] + NAD+ <=> trans-Tetradec-2-enoyl-[acp] + NADH + H+ (R04966, EC 1.3.1.9). Catalysed by enoyl-[acyl-carrier protein] reductase I: fabI; enoyl-[acyl-carrier protein] reductase II: HF685_11585. Alternatively: Tetradecanoyl-[acp] + NADP+ <=> trans-Tetradec-2-enoyl-[acp] + NADPH + H+ (R04967, EC 1.3.1.10). Catalysed by enoyl-[acyl-carrier protein] reductase I: fabI.
Step 25: Tetradecanoyl-[acp] + Malonyl-[acyl-carrier protein] => 3-Oxohexadecanoyl-[acp]. Tetradecanoyl-[acp] + Malonyl-[acyl-carrier protein] <=> 3-Oxohexadecanoyl-[acp] + CO2 + Acyl-carrier protein (R04968, EC 2.3.1.179). Catalysed by 3-oxoacyl-[acyl-carrier-protein] synthase II: fabF.
Step 26: 3-Oxohexadecanoyl-[acp] => (3R)-3-Hydroxypalmitoyl-[acyl-carrier protein]. (3R)-3-Hydroxypalmitoyl-[acyl-carrier protein] + NADP+ <=> 3-Oxohexadecanoyl-[acp] + NADPH + H+ (R04543, EC 1.1.1.100). Catalysed by 3-oxoacyl-[acyl-carrier protein] reductase: fabG, HF685_04265, HF685_05410, HF685_05605, HF685_07095, HF685_09530, HF685_09545, HF685_12140.
Step 27: (3R)-3-Hydroxypalmitoyl-[acyl-carrier protein] => trans-Hexadec-2-enoyl-[acp]. (3R)-3-Hydroxypalmitoyl-[acyl-carrier protein] <=> trans-Hexadec-2-enoyl-[acp] + H2O (R04544, EC 4.2.1.59). Catalysed by 3-hydroxyacyl-[acyl-carrier-protein] dehydratase: fabZ.
Step 28: trans-Hexadec-2-enoyl-[acp] => Hexadecanoyl-[acp]. Hexadecanoyl-[acp] + NAD+ <=> trans-Hexadec-2-enoyl-[acp] + NADH + H+ (R04969, EC 1.3.1.9). Catalysed by enoyl-[acyl-carrier protein] reductase I: fabI; enoyl-[acyl-carrier protein] reductase II: HF685_11585. Alternatively: Hexadecanoyl-[acp] + NADP+ <=> trans-Hexadec-2-enoyl-[acp] + NADPH + H+ (R04970, EC 1.3.1.10). Catalysed by enoyl-[acyl-carrier protein] reductase I: fabI.

[beta-Oxidation (module M00087, complete in this genome)]
Step 1: Palmitoyl-CoA => trans-Hexadec-2-enoyl-CoA. Palmitoyl-CoA + FAD <=> trans-Hexadec-2-enoyl-CoA + FADH2 (R01279, EC 1.3.8.7, 1.3.8.8). Catalysed by acyl-CoA dehydrogenase: HF685_02935, HF685_07785, HF685_07800, HF685_08765, HF685_11865, HF685_12150, HF685_13365; long-chain-acyl-CoA dehydrogenase: HF685_10695.
Step 2: trans-Hexadec-2-enoyl-CoA <=> (S)-3-Hydroxyhexadecanoyl-CoA. (S)-3-Hydroxyhexadecanoyl-CoA <=> trans-Hexadec-2-enoyl-CoA + H2O (R04738, EC 4.2.1.17). Catalysed by enoyl-CoA hydratase: HF685_06630; 3-hydroxyacyl-CoA dehydrogenase / enoyl-CoA hydratase / 3-hydroxybutyryl-CoA epimerase: HF685_10685.
Step 3: (S)-3-Hydroxyhexadecanoyl-CoA <=> 3-Oxopalmitoyl-CoA. (S)-3-Hydroxyhexadecanoyl-CoA + NAD+ <=> 3-Oxopalmitoyl-CoA + NADH + H+ (R04737, EC 1.1.1.35). Catalysed by 3-hydroxyacyl-CoA dehydrogenase / enoyl-CoA hydratase / 3-hydroxybutyryl-CoA epimerase: HF685_10685; 3-hydroxyacyl-CoA dehydrogenase: HF685_14000.
Step 4: 3-Oxopalmitoyl-CoA <=> Tetradecanoyl-CoA + Acetyl-CoA. Reaction R03991. No gene is listed for this step.
Step 5: Tetradecanoyl-CoA => trans-Tetradec-2-enoyl-CoA. Tetradecanoyl-CoA + FAD <=> trans-Tetradec-2-enoyl-CoA + FADH2 (R03990, EC 1.3.8.7, 1.3.8.8). Catalysed by acyl-CoA dehydrogenase: HF685_02935, HF685_07785, HF685_07800, HF685_08765, HF685_11865, HF685_12150, HF685_13365; long-chain-acyl-CoA dehydrogenase: HF685_10695.
Step 6: trans-Tetradec-2-enoyl-CoA <=> (S)-3-Hydroxytetradecanoyl-CoA. (S)-3-Hydroxytetradecanoyl-CoA <=> trans-Tetradec-2-enoyl-CoA + H2O (R04740, EC 4.2.1.17). Catalysed by enoyl-CoA hydratase: HF685_06630; 3-hydroxyacyl-CoA dehydrogenase / enoyl-CoA hydratase / 3-hydroxybutyryl-CoA epimerase: HF685_10685.
Step 7: (S)-3-Hydroxytetradecanoyl-CoA <=> 3-Oxotetradecanoyl-CoA. (S)-3-Hydroxytetradecanoyl-CoA + NAD+ <=> 3-Oxotetradecanoyl-CoA + NADH (R04739, EC 1.1.1.35). Catalysed by 3-hydroxyacyl-CoA dehydrogenase / enoyl-CoA hydratase / 3-hydroxybutyryl-CoA epimerase: HF685_10685; 3-hydroxyacyl-CoA dehydrogenase: HF685_14000.
Step 8: 3-Oxotetradecanoyl-CoA <=> Lauroyl-CoA + Acetyl-CoA. Reaction R03858. No gene is listed for this step.
Step 9: Lauroyl-CoA => 2-trans-Dodecenoyl-CoA. Lauroyl-CoA + FAD <=> 2-trans-Dodecenoyl-CoA + FADH2 (R03857, EC 1.3.8.7, 1.3.8.8). Catalysed by acyl-CoA dehydrogenase: HF685_02935, HF685_07785, HF685_07800, HF685_08765, HF685_11865, HF685_12150, HF685_13365; long-chain-acyl-CoA dehydrogenase: HF685_10695.
Step 10: 2-trans-Dodecenoyl-CoA <=> (S)-3-Hydroxydodecanoyl-CoA. (S)-3-Hydroxydodecanoyl-CoA <=> 2-trans-Dodecenoyl-CoA + H2O (R04170, EC 4.2.1.17). Catalysed by enoyl-CoA hydratase: HF685_06630; 3-hydroxyacyl-CoA dehydrogenase / enoyl-CoA hydratase / 3-hydroxybutyryl-CoA epimerase: HF685_10685.
Step 11: (S)-3-Hydroxydodecanoyl-CoA <=> 3-Oxododecanoyl-CoA. (S)-3-Hydroxydodecanoyl-CoA + NAD+ <=> 3-Oxododecanoyl-CoA + NADH + H+ (R04741, EC 1.1.1.35). Catalysed by 3-hydroxyacyl-CoA dehydrogenase / enoyl-CoA hydratase / 3-hydroxybutyryl-CoA epimerase: HF685_10685; 3-hydroxyacyl-CoA dehydrogenase: HF685_14000.
Step 12: 3-Oxododecanoyl-CoA <=> Decanoyl-CoA + Acetyl-CoA. Reaction R04742. No gene is listed for this step.
Step 13: Decanoyl-CoA => trans-Dec-2-enoyl-CoA. Decanoyl-CoA + FAD <=> trans-Dec-2-enoyl-CoA + FADH2 (R04754, EC 1.3.8.7, 1.3.8.8). Catalysed by acyl-CoA dehydrogenase: HF685_02935, HF685_07785, HF685_07800, HF685_08765, HF685_11865, HF685_12150, HF685_13365; long-chain-acyl-CoA dehydrogenase: HF685_10695.
Step 14: trans-Dec-2-enoyl-CoA <=> (S)-Hydroxydecanoyl-CoA. (S)-Hydroxydecanoyl-CoA <=> trans-Dec-2-enoyl-CoA + H2O (R04744, EC 4.2.1.17). Catalysed by enoyl-CoA hydratase: HF685_06630; 3-hydroxyacyl-CoA dehydrogenase / enoyl-CoA hydratase / 3-hydroxybutyryl-CoA epimerase: HF685_10685.
Step 15: (S)-Hydroxydecanoyl-CoA <=> 3-Oxodecanoyl-CoA. (S)-Hydroxydecanoyl-CoA + NAD+ <=> 3-Oxodecanoyl-CoA + NADH + H+ (R04743, EC 1.1.1.35). Catalysed by 3-hydroxyacyl-CoA dehydrogenase: HF685_14000.
Step 16: 3-Oxodecanoyl-CoA <=> Octanoyl-CoA + Acetyl-CoA. Reaction R03778. No gene is listed for this step.
Step 17: Octanoyl-CoA => trans-Oct-2-enoyl-CoA. Octanoyl-CoA + FAD <=> trans-Oct-2-enoyl-CoA + FADH2 (R03777, EC 1.3.8.7, 1.3.8.8). Catalysed by acyl-CoA dehydrogenase: HF685_02935, HF685_07785, HF685_07800, HF685_08765, HF685_11865, HF685_12150, HF685_13365; long-chain-acyl-CoA dehydrogenase: HF685_10695.
Step 18: trans-Oct-2-enoyl-CoA <=> (S)-3-Hydroxyoctanoyl-CoA. (S)-3-Hydroxyoctanoyl-CoA <=> trans-Oct-2-enoyl-CoA + H2O (R04746, EC 4.2.1.17). Catalysed by enoyl-CoA hydratase: HF685_06630; 3-hydroxyacyl-CoA dehydrogenase / enoyl-CoA hydratase / 3-hydroxybutyryl-CoA epimerase: HF685_10685.
Step 19: (S)-3-Hydroxyoctanoyl-CoA <=> 3-Oxooctanoyl-CoA. (S)-3-Hydroxyoctanoyl-CoA + NAD+ <=> 3-Oxooctanoyl-CoA + NADH + H+ (R04745, EC 1.1.1.35). Catalysed by 3-hydroxyacyl-CoA dehydrogenase / enoyl-CoA hydratase / 3-hydroxybutyryl-CoA epimerase: HF685_10685; 3-hydroxyacyl-CoA dehydrogenase: HF685_14000.
Step 20: 3-Oxooctanoyl-CoA <=> Hexanoyl-CoA + Acetyl-CoA. Reaction R04747. No gene is listed for this step.
Step 21: Hexanoyl-CoA => trans-Hex-2-enoyl-CoA. Hexanoyl-CoA + FAD <=> trans-Hex-2-enoyl-CoA + FADH2 (R04751, EC 1.3.8.7, 1.3.8.8). Catalysed by acyl-CoA dehydrogenase: HF685_02935, HF685_07785, HF685_07800, HF685_08765, HF685_11865, HF685_12150, HF685_13365; long-chain-acyl-CoA dehydrogenase: HF685_10695.
Step 22: trans-Hex-2-enoyl-CoA <=> (S)-Hydroxyhexanoyl-CoA. (S)-Hydroxyhexanoyl-CoA <=> trans-Hex-2-enoyl-CoA + H2O (R04749, EC 4.2.1.17). Catalysed by enoyl-CoA hydratase: HF685_06630; 3-hydroxyacyl-CoA dehydrogenase / enoyl-CoA hydratase / 3-hydroxybutyryl-CoA epimerase: HF685_10685.
Step 23: (S)-Hydroxyhexanoyl-CoA <=> 3-Oxohexanoyl-CoA. (S)-Hydroxyhexanoyl-CoA + NAD+ <=> 3-Oxohexanoyl-CoA + NADH + H+ (R04748, EC 1.1.1.35). Catalysed by 3-hydroxyacyl-CoA dehydrogenase / enoyl-CoA hydratase / 3-hydroxybutyryl-CoA epimerase: HF685_10685; 3-hydroxyacyl-CoA dehydrogenase: HF685_14000.
Step 24: 3-Oxohexanoyl-CoA <=> Butanoyl-CoA + Acetyl-CoA. Acetyl-CoA + Butanoyl-CoA <=> CoA + 3-Oxohexanoyl-CoA (R01177, EC 2.3.1.9). Catalysed by acetyl-CoA C-acetyltransferase: HF685_03915, HF685_05580, HF685_09165, HF685_10690, HF685_12205, HF685_12240, HF685_14015.
Step 25: Butanoyl-CoA <=> Crotonoyl-CoA. Butanoyl-CoA + FAD <=> FADH2 + Crotonoyl-CoA (R01175, EC 1.3.8.7). Catalysed by acyl-CoA dehydrogenase: HF685_02935, HF685_07785, HF685_07800, HF685_08765, HF685_11865, HF685_12150, HF685_13365.
Step 26: Crotonoyl-CoA <=> (S)-3-Hydroxybutanoyl-CoA. (S)-3-Hydroxybutanoyl-CoA <=> Crotonoyl-CoA + H2O (R03026, EC 4.2.1.17). Catalysed by enoyl-CoA hydratase: HF685_06630; 3-hydroxyacyl-CoA dehydrogenase / enoyl-CoA hydratase / 3-hydroxybutyryl-CoA epimerase: HF685_10685.
Step 27: (S)-3-Hydroxybutanoyl-CoA <=> Acetoacetyl-CoA. (S)-3-Hydroxybutanoyl-CoA + NAD+ <=> Acetoacetyl-CoA + NADH + H+ (R01975, EC 1.1.1.35). Catalysed by 3-hydroxyacyl-CoA dehydrogenase / enoyl-CoA hydratase / 3-hydroxybutyryl-CoA epimerase: HF685_10685; 3-hydroxyacyl-CoA dehydrogenase: HF685_14000.
Step 28: Acetoacetyl-CoA <=> Acetyl-CoA. 2 Acetyl-CoA <=> CoA + Acetoacetyl-CoA (R00238, EC 2.3.1.9). Catalysed by acetyl-CoA C-acetyltransferase: HF685_03915, HF685_05580, HF685_09165, HF685_10690, HF685_12205, HF685_12240, HF685_14015.

[Fatty acid biosynthesis, initiation (module M00082, complete in this genome)]
Step 1: Acetyl-CoA => Malonyl-CoA. ATP + Acetyl-CoA + HCO3- <=> ADP + Orthophosphate + Malonyl-CoA (R00742, EC 6.4.1.2). Catalysed by acetyl-CoA carboxylase, biotin carboxylase subunit: accC (HF685_12700); acetyl-CoA carboxylase carboxyl transferase subunit alpha: HF685_06305; acetyl-CoA carboxylase carboxyl transferase subunit beta: HF685_00435; acetyl-CoA carboxylase biotin carboxyl carrier protein: accB (HF685_12705).
Step 2: Malonyl-CoA => Malonyl-[acyl-carrier protein]. Malonyl-CoA + Acyl-carrier protein <=> CoA + Malonyl-[acyl-carrier protein] (R01626, EC 2.3.1.39). Catalysed by [acyl-carrier-protein] S-malonyltransferase: fabD (HF685_02925).
Step 3: From the substrate of step 1: Acetyl-CoA => Acetyl-[acyl-carrier protein]. Reaction R01624. No gene is listed for this step.
Step 4: Acetyl-[acyl-carrier protein] + Malonyl-[acyl-carrier protein] => Acetoacetyl-[acp]. Reaction R04355 (fabF), as in step 1 of module M00083.
* Alternative to steps 3-4: Acetyl-CoA + Malonyl-[acyl-carrier protein] => Acetoacetyl-[acp]. Acetyl-CoA + Malonyl-[acyl-carrier protein] <=> Acetoacetyl-[acp] + CoA + CO2 (R10707, EC 2.3.1.180). Catalysed by 3-oxoacyl-[acyl-carrier-protein] synthase III: HF685_09080.

[Further reactions]
* Hexadecanoic acid => Palmitoyl-CoA. ATP + Hexadecanoic acid + CoA <=> AMP + Palmitoyl-CoA + Diphosphate (R01280, EC 6.2.1.3). Catalysed by long-chain-fatty-acid---CoA ligase: HF685_05920, HF685_06065, HF685_15465.
* Hexadecanoyl-[acp] => 3-Oxostearoyl-[acp]. Hexadecanoyl-[acp] + Malonyl-[acyl-carrier protein] <=> 3-Oxostearoyl-[acp] + Acyl-carrier protein + CO2 (R07762, EC 2.3.1.179). Catalysed by 3-oxoacyl-[acyl-carrier-protein] synthase II: fabF.
* 3-Oxostearoyl-[acp] => (3R)-3-Hydroxyoctadecanoyl-[acyl-carrier protein]. 3-Oxostearoyl-[acp] + NADPH + H+ <=> (3R)-3-Hydroxyoctadecanoyl-[acyl-carrier protein] + NADP+ (R07763, EC 1.1.1.100). Catalysed by 3-oxoacyl-[acyl-carrier protein] reductase: fabG, HF685_04265, HF685_05410, HF685_05605, HF685_07095, HF685_09530, HF685_09545, HF685_12140.
* (3R)-3-Hydroxyoctadecanoyl-[acyl-carrier protein] => (2E)-Octadecenoyl-[acp]. (3R)-3-Hydroxyoctadecanoyl-[acyl-carrier protein] <=> (2E)-Octadecenoyl-[acp] + H2O (R07764, EC 2.3.1.-, 4.2.1.-). Catalysed by 3-hydroxyacyl-[acyl-carrier-protein] dehydratase: fabZ.
* (2E)-Octadecenoyl-[acp] => Octadecanoyl-[acyl-carrier protein]. (2E)-Octadecenoyl-[acp] + NADH + H+ <=> Octadecanoyl-[acyl-carrier protein] + NAD+ (R07765, EC 1.3.1.9). Catalysed by enoyl-[acyl-carrier protein] reductase I: fabI; enoyl-[acyl-carrier protein] reductase II: HF685_11585.
* Links Stearoyl-CoA and Oleoyl-CoA. Stearoyl-CoA + 2 Ferrocytochrome b5 + Oxygen + 2 H+ <=> Oleoyl-CoA + 2 Ferricytochrome b5 + 2 H2O (R02222, EC 1.14.19.1). Catalysed by stearoyl-CoA desaturase (Delta-9 desaturase): HF685_14855.

[Modules complete in this genome]
* beta-Oxidation, acyl-CoA synthesis (M00086)
* Fatty acid biosynthesis, initiation (M00082)
* Fatty acid biosynthesis, elongation (M00083)
* beta-Oxidation (M00087)
